Cell Envelope Biosynthesis in Bacillus subtilis subsp. subtilis str. 168
Subsystem of al1.chip19-batch13.240401_constrained (YahyaFarooqi/AntiGEM), a genome-scale metabolic model of Bacillus subtilis subsp. subtilis str. 168. It holds 17 reactions and 18 genes.
The model file names no subsystems; reactions are grouped by the subsystem or pathway that their identifiers have in BiGG, VMH, KEGG or MetaCyc, so a group may be only a fragment of its pathway.

reaction | equation | compartment | EC | gene rule | PMID
ALAALAr: D-alanine-D-alanine ligase (reversible) | 2 D-Alanine + ATP → ADP + D-Alanyl-D-alanine + H+ + Phosphate | cytosol | 6.3.2.4 | ddlA [BSU04560] | -
UGMDDS: UDP-N-acetylmuramoyl-L-alanyl-D-glutamyl-meso-2,6-diaminopimeloyl-D-alanyl-D-alanine synthetase | D-Alanyl-D-alanine + ATP + UDP-N-acetylmuramoyl-L-alanyl-D-gamma-glutamyl-meso-2,6-diaminopimelate → ADP + H+ + Phosphate + UDP-N-acetylmuramoyl-L-alanyl-D-glutamyl-meso-2,6-diaminopimeloyl-D-alanyl-D-alanine | cytosol | 6.3.2.10 | murF [BSU04570] | -
PAPPT3: Phospho-N-acetylmuramoyl-pentapeptide-transferase (meso-2,6-diaminopimelate) | Undecaprenyl phosphate + UDP-N-acetylmuramoyl-L-alanyl-D-glutamyl-meso-2,6-diaminopimeloyl-D-alanyl-D-alanine → Undecaprenyl-diphospho-N-acetylmuramoyl-L-alanyl-D-glutamyl-meso-2,6-diaminopimeloyl-D-alanyl-D-alanine + UMP | cytosol | 2.7.8.13 | mraY [BSU15190] | -
UAGPT3: UDP-N-acetylglucosamine-N-acetylmuramyl-(pentapeptide)pyrophosphoryl-undecaprenol N-acetylglucosamine transferase | UDP-N-acetyl-D-glucosamine + Undecaprenyl-diphospho-N-acetylmuramoyl-L-alanyl-D-glutamyl-meso-2,6-diaminopimeloyl-D-alanyl-D-alanine → H+ + Undecaprenyl-diphospho-N-acetylmuramoyl-(N-acetylglucosamine)-L-ala-D-glu-meso-2,6-diaminopimeloyl-D-ala-D-ala + UDP | cytosol | 2.4.1.227 | murG [BSU15220] | -
GALUi: UTP-glucose-1-phosphate uridylyltransferase (irreversible) | D-Glucose 1-phosphate + H+ + UTP → Diphosphate + UDPglucose | cytosol | 2.7.7.9, 2.7.7.64 | gtaB [BSU35670] | -
GF6PTA: Glutamine-fructose-6-phosphate transaminase | D-Fructose 6-phosphate + L-Glutamine → D-Glucosamine 6-phosphate + L-Glutamate | cytosol | 2.6.1.16 | glmS [BSU01780] | -
PGAMT: Phosphoglucosamine mutase | D-Glucosamine 6-phosphate → D-Glucosamine 1-phosphate | cytosol | 5.4.2.10 | glmM [BSU01770] | -
G1PACT: Glucosamine-1-phosphate N-acetyltransferase | Acetyl-CoA + D-Glucosamine 1-phosphate → N-Acetyl-D-glucosamine 1-phosphate + Coenzyme A + H+ | cytosol | 2.3.1.4, 2.3.1.157 | glmU [BSU00500] | -
UAGDP: UDP-N-acetylglucosamine diphosphorylase | N-Acetyl-D-glucosamine 1-phosphate + H+ + UTP → Diphosphate + UDP-N-acetyl-D-glucosamine | cytosol | 2.7.7.23 | glmU [BSU00500] | -
UAG2E: UDP-N-acetylglucosamine 2-epimerase | UDP-N-acetyl-D-glucosamine → UDP-N-acetyl-D-mannosamine | cytosol | 5.1.3.14 | mnaA [BSU35660] | -
UAGCVT: UDP-N-acetylglucosamine 1-carboxyvinyltransferase | Phosphoenolpyruvate + UDP-N-acetyl-D-glucosamine → Phosphate + UDP-N-acetyl-3-O-(1-carboxyvinyl)-D-glucosamine | cytosol | 2.5.1.7 | murAA [BSU36760] or murAB [BSU37100] | -
UAPGR: UDP-N-acetylenolpyruvoylglucosamine reductase | H+ + Nicotinamide adenine dinucleotide phosphate - reduced + UDP-N-acetyl-3-O-(1-carboxyvinyl)-D-glucosamine → Nicotinamide adenine dinucleotide phosphate + UDP-N-acetylmuramate | cytosol | 1.3.1.98 | murB [BSU15230] | -
UAMAS: UDP-N-acetylmuramoyl-L-alanine synthetase | L-Alanine + ATP + UDP-N-acetylmuramate → ADP + H+ + Phosphate + UDP-N-acetylmuramoyl-L-alanine | cytosol | 6.3.2.8 | murC [BSU29790] | -
UAMAGS: UDP-N-acetylmuramoyl-L-alanyl-D-glutamate synthetase | ATP + D-Glutamate + UDP-N-acetylmuramoyl-L-alanine → ADP + H+ + Phosphate + UDP-N-acetylmuramoyl-L-alanyl-D-glutamate | cytosol | 6.3.2.9 | murD [BSU15200] | -
UAAGDS: UDP-N-acetylmuramoyl-L-alanyl-D-glutamyl-meso-2,6-diaminopimelate synthetase | Meso-2,6-Diaminoheptanedioate + ATP + UDP-N-acetylmuramoyl-L-alanyl-D-glutamate → ADP + H+ + Phosphate + UDP-N-acetylmuramoyl-L-alanyl-D-gamma-glutamyl-meso-2,6-diaminopimelate | cytosol | 6.3.2.13 | murE [BSU15180] | -
GLUR: Glutamate racemase | L-Glutamate → D-Glutamate | cytosol | 5.1.1.3 | murI [BSU26810] or rcmE [BSU28390] | -
UDCPDP: Undecaprenyl-diphosphatase | H2O + Undecaprenyl diphosphate → H+ + Phosphate + Undecaprenyl phosphate | cytosol | - | uppP [BSU31150] | -

Genes: ddlA, glmU, gtaB, murI, rcmE, glmS, murE, mnaA, murG, murAA, murAB, murD, murC, murB, uppP, murF, mraY, glmM